A KEGG organism pathway
Organism: Oncorhynchus masou masou (cherry salmon) (Eukaryotes > Animals > Fishes > other Teleostei) (part 1 of 13)
Derived from the reference map by orthology, which does not show that the pathway is active here.

## Reaction sequence 1
1. Acetyl-[acyl-carrier protein] + Malonyl-[acyl-carrier protein] <=> Acetoacetyl-[acp]. Acetyl-[acyl-carrier protein] + Malonyl-[acyl-carrier protein] <=> Acetoacetyl-[acp] + CO2 + Acyl-carrier protein (R04355, EC 2.3.1.179, 2.3.1.85). Catalysed by fatty acid synthase, animal type: 135511930, fasn (135523613); 3-oxoacyl-[acyl-carrier-protein] synthase II: oxsm (135552032).
2. Acetoacetyl-[acp] <=> (3R)-3-Hydroxybutanoyl-[acyl-carrier protein]. (3R)-3-Hydroxybutanoyl-[acyl-carrier protein] + NADP+ <=> Acetoacetyl-[acp] + NADPH + H+ (R04533, EC 2.3.1.85, 1.1.1.-). Catalysed by fatty acid synthase, animal type: 135511930, fasn; carbonyl reductase 4 / 3-oxoacyl-[acyl-carrier protein] reductase beta subunit: 135556327.
3. (3R)-3-Hydroxybutanoyl-[acyl-carrier protein] <=> But-2-enoyl-[acyl-carrier protein]. (3R)-3-Hydroxybutanoyl-[acyl-carrier protein] <=> But-2-enoyl-[acyl-carrier protein] + H2O (R04428, EC 2.3.1.85, 4.2.1.-). Catalysed by fatty acid synthase, animal type: 135511930, fasn; 3-hydroxyacyl-thioester dehydratase, animal type: 135541283.
4. But-2-enoyl-[acyl-carrier protein] <=> Butyryl-[acp]. Butyryl-[acp] + NADP+ <=> But-2-enoyl-[acyl-carrier protein] + NADPH + H+ (R04430, EC 2.3.1.85, 1.3.1.-). Catalysed by fatty acid synthase, animal type: 135511930, fasn; mitochondrial enoyl-[acyl-carrier protein] reductase / trans-2-enoyl-CoA reductase: 135522419, 135557541.
5. Butyryl-[acp] + Malonyl-[acyl-carrier protein] <=> 3-Oxohexanoyl-[acp]. Butyryl-[acp] + Malonyl-[acyl-carrier protein] <=> 3-Oxohexanoyl-[acp] + CO2 + Acyl-carrier protein (R04952, EC 2.3.1.179, 2.3.1.85). Catalysed by fatty acid synthase, animal type: 135511930, fasn; 3-oxoacyl-[acyl-carrier-protein] synthase II: oxsm.
6. 3-Oxohexanoyl-[acp] <=> (3R)-3-Hydroxyhexanoyl-[acyl-carrier protein]. (3R)-3-Hydroxyhexanoyl-[acyl-carrier protein] + NADP+ <=> 3-Oxohexanoyl-[acp] + NADPH + H+ (R04953, EC 2.3.1.85, 1.1.1.-). Catalysed by fatty acid synthase, animal type: 135511930, fasn; carbonyl reductase 4 / 3-oxoacyl-[acyl-carrier protein] reductase beta subunit: 135556327.
7. (3R)-3-Hydroxyhexanoyl-[acyl-carrier protein] <=> trans-Hex-2-enoyl-[acp]. (3R)-3-Hydroxyhexanoyl-[acyl-carrier protein] <=> trans-Hex-2-enoyl-[acp] + H2O (R04954, EC 2.3.1.85, 4.2.1.-). Catalysed by fatty acid synthase, animal type: 135511930, fasn; 3-hydroxyacyl-thioester dehydratase, animal type: 135541283.
8. trans-Hex-2-enoyl-[acp] <=> Hexanoyl-[acp]. Hexanoyl-[acp] + NADP+ <=> trans-Hex-2-enoyl-[acp] + NADPH + H+ (R04956, EC 2.3.1.85, 1.3.1.-). Catalysed by fatty acid synthase, animal type: 135511930, fasn; mitochondrial enoyl-[acyl-carrier protein] reductase / trans-2-enoyl-CoA reductase: 135522419, 135557541.
9. Hexanoyl-[acp] + Malonyl-[acyl-carrier protein] <=> 3-Oxooctanoyl-[acp]. Hexanoyl-[acp] + Malonyl-[acyl-carrier protein] <=> 3-Oxooctanoyl-[acp] + CO2 + Acyl-carrier protein (R04957, EC 2.3.1.179, 2.3.1.85). Catalysed by fatty acid synthase, animal type: 135511930, fasn; 3-oxoacyl-[acyl-carrier-protein] synthase II: oxsm.
10. 3-Oxooctanoyl-[acp] <=> (3R)-3-Hydroxyoctanoyl-[acyl-carrier protein]. (3R)-3-Hydroxyoctanoyl-[acyl-carrier protein] + NADP+ <=> 3-Oxooctanoyl-[acp] + NADPH + H+ (R04536, EC 2.3.1.85, 1.1.1.-). Catalysed by fatty acid synthase, animal type: 135511930, fasn; carbonyl reductase 4 / 3-oxoacyl-[acyl-carrier protein] reductase beta subunit: 135556327.
11. (3R)-3-Hydroxyoctanoyl-[acyl-carrier protein] <=> trans-Oct-2-enoyl-[acp]. (3R)-3-Hydroxyoctanoyl-[acyl-carrier protein] <=> trans-Oct-2-enoyl-[acp] + H2O (R04537, EC 2.3.1.85, 4.2.1.-). Catalysed by fatty acid synthase, animal type: 135511930, fasn; 3-hydroxyacyl-thioester dehydratase, animal type: 135541283.
12. trans-Oct-2-enoyl-[acp] <=> Octanoyl-[acp]. Octanoyl-[acp] + NADP+ <=> trans-Oct-2-enoyl-[acp] + NADPH + H+ (R04959, EC 2.3.1.85, 1.3.1.-). Catalysed by fatty acid synthase, animal type: 135511930, fasn; mitochondrial enoyl-[acyl-carrier protein] reductase / trans-2-enoyl-CoA reductase: 135522419, 135557541.
13. Octanoyl-[acp] + Malonyl-[acyl-carrier protein] <=> 3-Oxodecanoyl-[acp]. Octanoyl-[acp] + Malonyl-[acyl-carrier protein] <=> 3-Oxodecanoyl-[acp] + CO2 + Acyl-carrier protein (R04960, EC 2.3.1.179, 2.3.1.85). Catalysed by fatty acid synthase, animal type: 135511930, fasn; 3-oxoacyl-[acyl-carrier-protein] synthase II: oxsm.
14. 3-Oxodecanoyl-[acp] <=> (3R)-3-Hydroxydecanoyl-[acyl-carrier protein]. (3R)-3-Hydroxydecanoyl-[acyl-carrier protein] + NADP+ <=> 3-Oxodecanoyl-[acp] + NADPH (R04534, EC 2.3.1.85, 1.1.1.-). Catalysed by fatty acid synthase, animal type: 135511930, fasn; carbonyl reductase 4 / 3-oxoacyl-[acyl-carrier protein] reductase beta subunit: 135556327.
15. (3R)-3-Hydroxydecanoyl-[acyl-carrier protein] <=> trans-Dec-2-enoyl-[acp]. (3R)-3-Hydroxydecanoyl-[acyl-carrier protein] <=> trans-Dec-2-enoyl-[acp] + H2O (R04535, EC 2.3.1.85, 4.2.1.-). Catalysed by fatty acid synthase, animal type: 135511930, fasn; 3-hydroxyacyl-thioester dehydratase, animal type: 135541283.
16. trans-Dec-2-enoyl-[acp] <=> Decanoyl-[acp]. Decanoyl-[acp] + NADP+ <=> trans-Dec-2-enoyl-[acp] + NADPH + H+ (R04962, EC 2.3.1.85, 1.3.1.-). Catalysed by fatty acid synthase, animal type: 135511930, fasn; mitochondrial enoyl-[acyl-carrier protein] reductase / trans-2-enoyl-CoA reductase: 135522419, 135557541.
17. Decanoyl-[acp] + Malonyl-[acyl-carrier protein] <=> 3-Oxododecanoyl-[acp]. Decanoyl-[acp] + Malonyl-[acyl-carrier protein] <=> 3-Oxododecanoyl-[acp] + CO2 + Acyl-carrier protein (R04963, EC 2.3.1.179, 2.3.1.85). Catalysed by fatty acid synthase, animal type: 135511930, fasn; 3-oxoacyl-[acyl-carrier-protein] synthase II: oxsm.
18. 3-Oxododecanoyl-[acp] <=> (3R)-3-Hydroxydodecanoyl-[acyl-carrier protein]. (3R)-3-Hydroxydodecanoyl-[acyl-carrier protein] + NADP+ <=> 3-Oxododecanoyl-[acp] + NADPH + H+ (R04964, EC 2.3.1.85, 1.1.1.-). Catalysed by fatty acid synthase, animal type: 135511930, fasn; carbonyl reductase 4 / 3-oxoacyl-[acyl-carrier protein] reductase beta subunit: 135556327.
19. (3R)-3-Hydroxydodecanoyl-[acyl-carrier protein] <=> trans-Dodec-2-enoyl-[acp]. (3R)-3-Hydroxydodecanoyl-[acyl-carrier protein] <=> trans-Dodec-2-enoyl-[acp] + H2O (R04965, EC 2.3.1.85, 4.2.1.-). Catalysed by fatty acid synthase, animal type: 135511930, fasn; 3-hydroxyacyl-thioester dehydratase, animal type: 135541283.
20. trans-Dodec-2-enoyl-[acp] <=> Dodecanoyl-[acyl-carrier protein]. Dodecanoyl-[acyl-carrier protein] + NADP+ <=> trans-Dodec-2-enoyl-[acp] + NADPH + H+ (R04725, EC 2.3.1.85, 1.3.1.-). Catalysed by fatty acid synthase, animal type: 135511930, fasn; mitochondrial enoyl-[acyl-carrier protein] reductase / trans-2-enoyl-CoA reductase: 135522419, 135557541.
21. Dodecanoyl-[acyl-carrier protein] + Malonyl-[acyl-carrier protein] <=> 3-Oxotetradecanoyl-[acp]. Dodecanoyl-[acyl-carrier protein] + Malonyl-[acyl-carrier protein] <=> 3-Oxotetradecanoyl-[acp] + CO2 + Acyl-carrier protein (R04726, EC 2.3.1.179, 2.3.1.85). Catalysed by fatty acid synthase, animal type: 135511930, fasn; 3-oxoacyl-[acyl-carrier-protein] synthase II: oxsm.
22. 3-Oxotetradecanoyl-[acp] <=> (3R)-3-Hydroxytetradecanoyl-[acyl-carrier protein]. (3R)-3-Hydroxytetradecanoyl-[acyl-carrier protein] + NADP+ <=> 3-Oxotetradecanoyl-[acp] + NADPH + H+ (R04566, EC 2.3.1.85, 1.1.1.-). Catalysed by fatty acid synthase, animal type: 135511930, fasn; carbonyl reductase 4 / 3-oxoacyl-[acyl-carrier protein] reductase beta subunit: 135556327.
23. (3R)-3-Hydroxytetradecanoyl-[acyl-carrier protein] <=> trans-Tetradec-2-enoyl-[acp]. (3R)-3-Hydroxytetradecanoyl-[acyl-carrier protein] <=> trans-Tetradec-2-enoyl-[acp] + H2O (R04568, EC 2.3.1.85, 4.2.1.-). Catalysed by fatty acid synthase, animal type: 135511930, fasn; 3-hydroxyacyl-thioester dehydratase, animal type: 135541283.
24. trans-Tetradec-2-enoyl-[acp] <=> Tetradecanoyl-[acp]. Tetradecanoyl-[acp] + NADP+ <=> trans-Tetradec-2-enoyl-[acp] + NADPH + H+ (R04967, EC 2.3.1.85, 1.3.1.-). Catalysed by fatty acid synthase, animal type: 135511930, fasn; mitochondrial enoyl-[acyl-carrier protein] reductase / trans-2-enoyl-CoA reductase: 135522419, 135557541.
25. Tetradecanoyl-[acp] + Malonyl-[acyl-carrier protein] <=> 3-Oxohexadecanoyl-[acp]. Tetradecanoyl-[acp] + Malonyl-[acyl-carrier protein] <=> 3-Oxohexadecanoyl-[acp] + CO2 + Acyl-carrier protein (R04968, EC 2.3.1.179, 2.3.1.85). Catalysed by fatty acid synthase, animal type: 135511930, fasn; 3-oxoacyl-[acyl-carrier-protein] synthase II: oxsm.
26. 3-Oxohexadecanoyl-[acp] <=> (3R)-3-Hydroxypalmitoyl-[acyl-carrier protein]. (3R)-3-Hydroxypalmitoyl-[acyl-carrier protein] + NADP+ <=> 3-Oxohexadecanoyl-[acp] + NADPH + H+ (R04543, EC 2.3.1.85, 1.1.1.-). Catalysed by fatty acid synthase, animal type: 135511930, fasn; carbonyl reductase 4 / 3-oxoacyl-[acyl-carrier protein] reductase beta subunit: 135556327.
27. (3R)-3-Hydroxypalmitoyl-[acyl-carrier protein] <=> trans-Hexadec-2-enoyl-[acp]. (3R)-3-Hydroxypalmitoyl-[acyl-carrier protein] <=> trans-Hexadec-2-enoyl-[acp] + H2O (R04544, EC 2.3.1.85, 4.2.1.-). Catalysed by fatty acid synthase, animal type: 135511930, fasn; 3-hydroxyacyl-thioester dehydratase, animal type: 135541283.
28. trans-Hexadec-2-enoyl-[acp] <=> Hexadecanoyl-[acp]. Hexadecanoyl-[acp] + NADP+ <=> trans-Hexadec-2-enoyl-[acp] + NADPH + H+ (R04970, EC 2.3.1.85, 1.3.1.-). Catalysed by fatty acid synthase, animal type: 135511930, fasn; mitochondrial enoyl-[acyl-carrier protein] reductase / trans-2-enoyl-CoA reductase: 135522419, 135557541.

## Reaction sequence 2
1. Palmitoyl-CoA <=> trans-Hexadec-2-enoyl-CoA. Palmitoyl-CoA + FAD <=> trans-Hexadec-2-enoyl-CoA + FADH2 (R01279, EC 1.3.3.6, 1.3.8.7, 1.3.8.8, 1.3.8.9). Catalysed by acyl-CoA oxidase: acox3 (135516134), acox1 (135522721), 135539129; acyl-CoA dehydrogenase: acadm (135508760); long-chain-acyl-CoA dehydrogenase: acadl (135543153); very long chain acyl-CoA dehydrogenase: acadvl (135514678).
2. trans-Hexadec-2-enoyl-CoA <=> (S)-3-Hydroxyhexadecanoyl-CoA. (S)-3-Hydroxyhexadecanoyl-CoA <=> trans-Hexadec-2-enoyl-CoA + H2O (R04738, EC 4.2.1.17). Catalysed by enoyl-CoA hydratase: echs1 (135510789); enoyl-CoA hydratase / 3-hydroxyacyl-CoA dehydrogenase / 3,2-trans-enoyl-CoA isomerase: ehhadh (135547750); enoyl-CoA hydratase / long-chain 3-hydroxyacyl-CoA dehydrogenase: hadhab (135507914), 135525592.
3. (S)-3-Hydroxyhexadecanoyl-CoA <=> 3-Oxopalmitoyl-CoA. (S)-3-Hydroxyhexadecanoyl-CoA + NAD+ <=> 3-Oxopalmitoyl-CoA + NADH + H+ (R04737, EC 1.1.1.211, 1.1.1.35). Catalysed by 3-hydroxyacyl-CoA dehydrogenase: hadh (135507067); enoyl-CoA hydratase / 3-hydroxyacyl-CoA dehydrogenase / 3,2-trans-enoyl-CoA isomerase: ehhadh; enoyl-CoA hydratase / long-chain 3-hydroxyacyl-CoA dehydrogenase: hadhab, 135525592.
4. 3-Oxopalmitoyl-CoA <=> Tetradecanoyl-CoA + Acetyl-CoA. Tetradecanoyl-CoA + Acetyl-CoA <=> CoA + 3-Oxopalmitoyl-CoA (R03991, EC 2.3.1.16). Catalysed by acetyl-CoA acyltransferase 2: acaa2 (135513962), 135542963; acetyl-CoA acyltransferase: hadhb (135558030); acetyl-CoA acyltransferase 1: acaa1 (135521701).
5. Tetradecanoyl-CoA <=> trans-Tetradec-2-enoyl-CoA. Tetradecanoyl-CoA + FAD <=> trans-Tetradec-2-enoyl-CoA + FADH2 (R03990, EC 1.3.3.6, 1.3.8.7, 1.3.8.8, 1.3.8.9). Catalysed by acyl-CoA oxidase: acox3, acox1, 135539129; acyl-CoA dehydrogenase: acadm; long-chain-acyl-CoA dehydrogenase: acadl; very long chain acyl-CoA dehydrogenase: acadvl.
6. trans-Tetradec-2-enoyl-CoA <=> (S)-3-Hydroxytetradecanoyl-CoA. (S)-3-Hydroxytetradecanoyl-CoA <=> trans-Tetradec-2-enoyl-CoA + H2O (R04740, EC 4.2.1.17). Catalysed by enoyl-CoA hydratase: echs1; enoyl-CoA hydratase / 3-hydroxyacyl-CoA dehydrogenase / 3,2-trans-enoyl-CoA isomerase: ehhadh; enoyl-CoA hydratase / long-chain 3-hydroxyacyl-CoA dehydrogenase: hadhab, 135525592.
7. (S)-3-Hydroxytetradecanoyl-CoA <=> 3-Oxotetradecanoyl-CoA. (S)-3-Hydroxytetradecanoyl-CoA + NAD+ <=> 3-Oxotetradecanoyl-CoA + NADH (R04739, EC 1.1.1.211, 1.1.1.35). Catalysed by 3-hydroxyacyl-CoA dehydrogenase: hadh; enoyl-CoA hydratase / 3-hydroxyacyl-CoA dehydrogenase / 3,2-trans-enoyl-CoA isomerase: ehhadh; enoyl-CoA hydratase / long-chain 3-hydroxyacyl-CoA dehydrogenase: hadhab, 135525592.
8. 3-Oxotetradecanoyl-CoA <=> Lauroyl-CoA + Acetyl-CoA. Lauroyl-CoA + Acetyl-CoA <=> CoA + 3-Oxotetradecanoyl-CoA (R03858, EC 2.3.1.16). Catalysed by acetyl-CoA acyltransferase 2: acaa2, 135542963; acetyl-CoA acyltransferase: hadhb; acetyl-CoA acyltransferase 1: acaa1.
9. Lauroyl-CoA <=> 2-trans-Dodecenoyl-CoA. Lauroyl-CoA + FAD <=> 2-trans-Dodecenoyl-CoA + FADH2 (R03857, EC 1.3.3.6, 1.3.8.7, 1.3.8.8). Catalysed by acyl-CoA oxidase: acox3, acox1, 135539129; acyl-CoA dehydrogenase: acadm; long-chain-acyl-CoA dehydrogenase: acadl.
10. 2-trans-Dodecenoyl-CoA <=> (S)-3-Hydroxydodecanoyl-CoA. (S)-3-Hydroxydodecanoyl-CoA <=> 2-trans-Dodecenoyl-CoA + H2O (R04170, EC 4.2.1.17). Catalysed by enoyl-CoA hydratase: echs1; enoyl-CoA hydratase / 3-hydroxyacyl-CoA dehydrogenase / 3,2-trans-enoyl-CoA isomerase: ehhadh; enoyl-CoA hydratase / long-chain 3-hydroxyacyl-CoA dehydrogenase: hadhab, 135525592.
11. (S)-3-Hydroxydodecanoyl-CoA <=> 3-Oxododecanoyl-CoA. (S)-3-Hydroxydodecanoyl-CoA + NAD+ <=> 3-Oxododecanoyl-CoA + NADH + H+ (R04741, EC 1.1.1.211, 1.1.1.35). Catalysed by 3-hydroxyacyl-CoA dehydrogenase: hadh; enoyl-CoA hydratase / 3-hydroxyacyl-CoA dehydrogenase / 3,2-trans-enoyl-CoA isomerase: ehhadh; enoyl-CoA hydratase / long-chain 3-hydroxyacyl-CoA dehydrogenase: hadhab, 135525592.
12. 3-Oxododecanoyl-CoA <=> Decanoyl-CoA + Acetyl-CoA. Decanoyl-CoA + Acetyl-CoA <=> CoA + 3-Oxododecanoyl-CoA (R04742, EC 2.3.1.16). Catalysed by acetyl-CoA acyltransferase 2: acaa2, 135542963; acetyl-CoA acyltransferase: hadhb; acetyl-CoA acyltransferase 1: acaa1.
13. Decanoyl-CoA <=> trans-Dec-2-enoyl-CoA. Decanoyl-CoA + FAD <=> trans-Dec-2-enoyl-CoA + FADH2 (R04754, EC 1.3.3.6, 1.3.8.7, 1.3.8.8). Catalysed by acyl-CoA oxidase: acox3, acox1, 135539129; acyl-CoA dehydrogenase: acadm; long-chain-acyl-CoA dehydrogenase: acadl.
14. trans-Dec-2-enoyl-CoA <=> (S)-Hydroxydecanoyl-CoA. (S)-Hydroxydecanoyl-CoA <=> trans-Dec-2-enoyl-CoA + H2O (R04744, EC 4.2.1.17). Catalysed by enoyl-CoA hydratase: echs1; enoyl-CoA hydratase / 3-hydroxyacyl-CoA dehydrogenase / 3,2-trans-enoyl-CoA isomerase: ehhadh; enoyl-CoA hydratase / long-chain 3-hydroxyacyl-CoA dehydrogenase: hadhab, 135525592.
15. (S)-Hydroxydecanoyl-CoA <=> 3-Oxodecanoyl-CoA. (S)-Hydroxydecanoyl-CoA + NAD+ <=> 3-Oxodecanoyl-CoA + NADH + H+ (R04743, EC 1.1.1.211, 1.1.1.35). Catalysed by 3-hydroxyacyl-CoA dehydrogenase: hadh; enoyl-CoA hydratase / 3-hydroxyacyl-CoA dehydrogenase / 3,2-trans-enoyl-CoA isomerase: ehhadh; enoyl-CoA hydratase / long-chain 3-hydroxyacyl-CoA dehydrogenase: hadhab, 135525592.
16. 3-Oxodecanoyl-CoA <=> Octanoyl-CoA + Acetyl-CoA. Octanoyl-CoA + Acetyl-CoA <=> CoA + 3-Oxodecanoyl-CoA (R03778, EC 2.3.1.16). Catalysed by acetyl-CoA acyltransferase 2: acaa2, 135542963; acetyl-CoA acyltransferase: hadhb; acetyl-CoA acyltransferase 1: acaa1.
17. Octanoyl-CoA <=> trans-Oct-2-enoyl-CoA. Octanoyl-CoA + FAD <=> trans-Oct-2-enoyl-CoA + FADH2 (R03777, EC 1.3.3.6, 1.3.8.7, 1.3.8.8). Catalysed by acyl-CoA oxidase: acox3, acox1, 135539129; acyl-CoA dehydrogenase: acadm; long-chain-acyl-CoA dehydrogenase: acadl.
18. trans-Oct-2-enoyl-CoA <=> (S)-3-Hydroxyoctanoyl-CoA. (S)-3-Hydroxyoctanoyl-CoA <=> trans-Oct-2-enoyl-CoA + H2O (R04746, EC 4.2.1.17). Catalysed by enoyl-CoA hydratase: echs1; enoyl-CoA hydratase / 3-hydroxyacyl-CoA dehydrogenase / 3,2-trans-enoyl-CoA isomerase: ehhadh; enoyl-CoA hydratase / long-chain 3-hydroxyacyl-CoA dehydrogenase: hadhab, 135525592.
19. (S)-3-Hydroxyoctanoyl-CoA <=> 3-Oxooctanoyl-CoA. (S)-3-Hydroxyoctanoyl-CoA + NAD+ <=> 3-Oxooctanoyl-CoA + NADH + H+ (R04745, EC 1.1.1.211, 1.1.1.35). Catalysed by 3-hydroxyacyl-CoA dehydrogenase: hadh; enoyl-CoA hydratase / 3-hydroxyacyl-CoA dehydrogenase / 3,2-trans-enoyl-CoA isomerase: ehhadh; enoyl-CoA hydratase / long-chain 3-hydroxyacyl-CoA dehydrogenase: hadhab, 135525592.
20. 3-Oxooctanoyl-CoA <=> Hexanoyl-CoA + Acetyl-CoA. Hexanoyl-CoA + Acetyl-CoA <=> CoA + 3-Oxooctanoyl-CoA (R04747, EC 2.3.1.16). Catalysed by acetyl-CoA acyltransferase 2: acaa2, 135542963; acetyl-CoA acyltransferase: hadhb; acetyl-CoA acyltransferase 1: acaa1.
21. Hexanoyl-CoA <=> trans-Hex-2-enoyl-CoA. Hexanoyl-CoA + FAD <=> trans-Hex-2-enoyl-CoA + FADH2 (R04751, EC 1.3.3.6, 1.3.8.1, 1.3.8.5, 1.3.8.7, 1.3.8.8). Catalysed by acyl-CoA oxidase: acox3, acox1, 135539129; butyryl-CoA dehydrogenase: 135518133, 135544587; acyl-CoA dehydrogenase: acadm; long-chain-acyl-CoA dehydrogenase: acadl; short-chain 2-methylacyl-CoA dehydrogenase: 135511817, 135511820.
22. trans-Hex-2-enoyl-CoA <=> (S)-Hydroxyhexanoyl-CoA. (S)-Hydroxyhexanoyl-CoA <=> trans-Hex-2-enoyl-CoA + H2O (R04749, EC 4.2.1.17). Catalysed by enoyl-CoA hydratase: echs1; enoyl-CoA hydratase / 3-hydroxyacyl-CoA dehydrogenase / 3,2-trans-enoyl-CoA isomerase: ehhadh; enoyl-CoA hydratase / long-chain 3-hydroxyacyl-CoA dehydrogenase: hadhab, 135525592.
23. (S)-Hydroxyhexanoyl-CoA <=> 3-Oxohexanoyl-CoA. (S)-Hydroxyhexanoyl-CoA + NAD+ <=> 3-Oxohexanoyl-CoA + NADH + H+ (R04748, EC 1.1.1.211, 1.1.1.35). Catalysed by 3-hydroxyacyl-CoA dehydrogenase: hadh; enoyl-CoA hydratase / 3-hydroxyacyl-CoA dehydrogenase / 3,2-trans-enoyl-CoA isomerase: ehhadh; enoyl-CoA hydratase / long-chain 3-hydroxyacyl-CoA dehydrogenase: hadhab, 135525592.
24. 3-Oxohexanoyl-CoA <=> Butanoyl-CoA + Acetyl-CoA. Acetyl-CoA + Butanoyl-CoA <=> CoA + 3-Oxohexanoyl-CoA (R01177, EC 2.3.1.16, 2.3.1.9). Catalysed by acetyl-CoA C-acetyltransferase: acat1 (135550665), acat2 (135557779); acetyl-CoA acyltransferase 2: acaa2, 135542963; acetyl-CoA acyltransferase: hadhb; acetyl-CoA acyltransferase 1: acaa1.
25. Butanoyl-CoA <=> Crotonoyl-CoA. Butanoyl-CoA + FAD <=> FADH2 + Crotonoyl-CoA (R01175, EC 1.3.3.6, 1.3.8.1, 1.3.8.7). Catalysed by acyl-CoA oxidase: acox3, acox1, 135539129; butyryl-CoA dehydrogenase: 135518133, 135544587; acyl-CoA dehydrogenase: acadm; short-chain 2-methylacyl-CoA dehydrogenase: 135511817, 135511820.
26. Crotonoyl-CoA <=> (S)-3-Hydroxybutanoyl-CoA. (S)-3-Hydroxybutanoyl-CoA <=> Crotonoyl-CoA + H2O (R03026, EC 4.2.1.17). Catalysed by enoyl-CoA hydratase: echs1; enoyl-CoA hydratase / 3-hydroxyacyl-CoA dehydrogenase / 3,2-trans-enoyl-CoA isomerase: ehhadh; enoyl-CoA hydratase / long-chain 3-hydroxyacyl-CoA dehydrogenase: hadhab, 135525592.
27. (S)-3-Hydroxybutanoyl-CoA <=> Acetoacetyl-CoA. (S)-3-Hydroxybutanoyl-CoA + NAD+ <=> Acetoacetyl-CoA + NADH + H+ (R01975, EC 1.1.1.35). Catalysed by 3-hydroxyacyl-CoA dehydrogenase: hadh; enoyl-CoA hydratase / 3-hydroxyacyl-CoA dehydrogenase / 3,2-trans-enoyl-CoA isomerase: ehhadh.
28. Acetoacetyl-CoA <=> Acetyl-CoA. 2 Acetyl-CoA <=> CoA + Acetoacetyl-CoA (R00238, EC 2.3.1.16, 2.3.1.9). Catalysed by acetyl-CoA C-acetyltransferase: acat1, acat2; acetyl-CoA acyltransferase 2: acaa2, 135542963; acetyl-CoA acyltransferase: hadhb; acetyl-CoA acyltransferase 1: acaa1.

## Reaction sequence 3
1. Acyl-CoA + Acetyl-CoA => 3-Oxoacyl-CoA. Acyl-CoA + Acetyl-CoA <=> CoA + 3-Oxoacyl-CoA (R00391, EC 2.3.1.16). Catalysed by acetyl-CoA acyltransferase 2: acaa2, 135542963; acetyl-CoA acyltransferase: hadhb.
2. 3-Oxoacyl-CoA => (3S)-3-Hydroxyacyl-CoA. (3S)-3-Hydroxyacyl-CoA + NAD+ <=> 3-Oxoacyl-CoA + NADH + H+ (R01778, EC 1.1.1.211, 1.1.1.35). Catalysed by 3-hydroxyacyl-CoA dehydrogenase: hadh; enoyl-CoA hydratase / long-chain 3-hydroxyacyl-CoA dehydrogenase: hadhab, 135525592.
3. (3S)-3-Hydroxyacyl-CoA => trans-2,3-Dehydroacyl-CoA. (3S)-3-Hydroxyacyl-CoA <=> trans-2,3-Dehydroacyl-CoA + H2O (R02685, EC 4.2.1.17). Catalysed by enoyl-CoA hydratase: echs1; enoyl-CoA hydratase / long-chain 3-hydroxyacyl-CoA dehydrogenase: hadhab, 135525592.
4. trans-2,3-Dehydroacyl-CoA => Acyl-CoA. Acyl-CoA + NADP+ <=> trans-2,3-Dehydroacyl-CoA + NADPH + H+ (R07162, EC 1.3.1.38). Catalysed by mitochondrial enoyl-[acyl-carrier protein] reductase / trans-2-enoyl-CoA reductase: 135522419, 135557541.
5. From the substrate of step 1: Butanoyl-CoA + Acetyl-CoA <=> 3-Oxohexanoyl-CoA. Reaction R01177 (acat1, acat2, acaa2, 135542963, hadhb, acaa1), as in step 24 of reaction sequence 2.
6. 3-Oxohexanoyl-CoA <=> (S)-Hydroxyhexanoyl-CoA. Reaction R04748 (hadh, ehhadh, hadhab, 135525592), as in step 23 of reaction sequence 2.
7. (S)-Hydroxyhexanoyl-CoA <=> trans-Hex-2-enoyl-CoA. Reaction R04749 (echs1, ehhadh, hadhab, 135525592), as in step 22 of reaction sequence 2.
8. trans-Hex-2-enoyl-CoA <=> Hexanoyl-CoA. trans-Hex-2-enoyl-CoA + NADPH + H+ <=> Hexanoyl-CoA + NADP+ (R06985, EC 1.3.1.38). Catalysed by mitochondrial enoyl-[acyl-carrier protein] reductase / trans-2-enoyl-CoA reductase: 135522419, 135557541.
9. Hexanoyl-CoA + Acetyl-CoA <=> 3-Oxooctanoyl-CoA. Reaction R04747 (acaa2, 135542963, hadhb, acaa1), as in step 20 of reaction sequence 2.
10. 3-Oxooctanoyl-CoA <=> (S)-3-Hydroxyoctanoyl-CoA. Reaction R04745 (hadh, ehhadh, hadhab, 135525592), as in step 19 of reaction sequence 2.
11. (S)-3-Hydroxyoctanoyl-CoA <=> trans-Oct-2-enoyl-CoA. Reaction R04746 (echs1, ehhadh, hadhab, 135525592), as in step 18 of reaction sequence 2.
12. trans-Oct-2-enoyl-CoA <=> Octanoyl-CoA. Octanoyl-CoA + NADP+ <=> trans-Oct-2-enoyl-CoA + NADPH + H+ (R03776, EC 1.3.1.38). Catalysed by mitochondrial enoyl-[acyl-carrier protein] reductase / trans-2-enoyl-CoA reductase: 135522419, 135557541.
13. Octanoyl-CoA + Acetyl-CoA <=> 3-Oxodecanoyl-CoA. Reaction R03778 (acaa2, 135542963, hadhb, acaa1), as in step 16 of reaction sequence 2.
14. 3-Oxodecanoyl-CoA <=> (S)-Hydroxydecanoyl-CoA. Reaction R04743 (hadh, ehhadh, hadhab, 135525592), as in step 15 of reaction sequence 2.
15. (S)-Hydroxydecanoyl-CoA <=> trans-Dec-2-enoyl-CoA. Reaction R04744 (echs1, ehhadh, hadhab, 135525592), as in step 14 of reaction sequence 2.
16. trans-Dec-2-enoyl-CoA <=> Decanoyl-CoA. Decanoyl-CoA + NADP+ <=> trans-Dec-2-enoyl-CoA + NADPH + H+ (R04753, EC 1.3.1.38). Catalysed by mitochondrial enoyl-[acyl-carrier protein] reductase / trans-2-enoyl-CoA reductase: 135522419, 135557541.
17. Decanoyl-CoA + Acetyl-CoA <=> 3-Oxododecanoyl-CoA. Reaction R04742 (acaa2, 135542963, hadhb, acaa1), as in step 12 of reaction sequence 2.
18. 3-Oxododecanoyl-CoA <=> (S)-3-Hydroxydodecanoyl-CoA. Reaction R04741 (hadh, ehhadh, hadhab, 135525592), as in step 11 of reaction sequence 2.
19. (S)-3-Hydroxydodecanoyl-CoA <=> 2-trans-Dodecenoyl-CoA. Reaction R04170 (echs1, ehhadh, hadhab, 135525592), as in step 10 of reaction sequence 2.
20. 2-trans-Dodecenoyl-CoA <=> Lauroyl-CoA. Lauroyl-CoA + NADP+ <=> 2-trans-Dodecenoyl-CoA + NADPH + H+ (R03856, EC 1.3.1.38). Catalysed by mitochondrial enoyl-[acyl-carrier protein] reductase / trans-2-enoyl-CoA reductase: 135522419, 135557541.
21. Lauroyl-CoA + Acetyl-CoA <=> 3-Oxotetradecanoyl-CoA. Reaction R03858 (acaa2, 135542963, hadhb, acaa1), as in step 8 of reaction sequence 2.
22. 3-Oxotetradecanoyl-CoA <=> (S)-3-Hydroxytetradecanoyl-CoA. Reaction R04739 (hadh, ehhadh, hadhab, 135525592), as in step 7 of reaction sequence 2.
23. (S)-3-Hydroxytetradecanoyl-CoA <=> trans-Tetradec-2-enoyl-CoA. Reaction R04740 (echs1, ehhadh, hadhab, 135525592), as in step 6 of reaction sequence 2.
24. trans-Tetradec-2-enoyl-CoA <=> Tetradecanoyl-CoA. Tetradecanoyl-CoA + NADP+ <=> trans-Tetradec-2-enoyl-CoA + NADPH + H+ (R03989, EC 1.3.1.38). Catalysed by mitochondrial enoyl-[acyl-carrier protein] reductase / trans-2-enoyl-CoA reductase: 135522419, 135557541.
25. Tetradecanoyl-CoA + Acetyl-CoA <=> 3-Oxopalmitoyl-CoA. Reaction R03991 (acaa2, 135542963, hadhb, acaa1), as in step 4 of reaction sequence 2.
26. 3-Oxopalmitoyl-CoA <=> (S)-3-Hydroxyhexadecanoyl-CoA. Reaction R04737 (hadh, ehhadh, hadhab, 135525592), as in step 3 of reaction sequence 2.
27. (S)-3-Hydroxyhexadecanoyl-CoA <=> trans-Hexadec-2-enoyl-CoA. Reaction R04738 (echs1, ehhadh, hadhab, 135525592), as in step 2 of reaction sequence 2.
28. trans-Hexadec-2-enoyl-CoA <=> Palmitoyl-CoA. Palmitoyl-CoA + NADP+ <=> trans-Hexadec-2-enoyl-CoA + NADPH + H+ (R01278, EC 1.3.1.38). Catalysed by mitochondrial enoyl-[acyl-carrier protein] reductase / trans-2-enoyl-CoA reductase: 135522419, 135557541.

## Reaction sequence 4
1. trans,trans-Farnesyl diphosphate <=> Presqualene diphosphate. 2 trans,trans-Farnesyl diphosphate <=> Diphosphate + Presqualene diphosphate (R00702, EC 2.5.1.21). Catalysed by farnesyl-diphosphate farnesyltransferase: fdft1 (135557695).
2. Presqualene diphosphate <=> Squalene. Presqualene diphosphate + NADPH + H+ <=> Diphosphate + Squalene + NADP+ (R02872, EC 2.5.1.21). Catalysed by farnesyl-diphosphate farnesyltransferase: fdft1.
3. Squalene <=> (S)-2,3-Epoxysqualene. Squalene + Oxygen + [Reduced NADPH---hemoprotein reductase] <=> (S)-2,3-Epoxysqualene + [Oxidized NADPH---hemoprotein reductase] + H2O (R02874, EC 1.14.14.17). Catalysed by squalene monooxygenase: 135520388, 135522103.
4. (S)-2,3-Epoxysqualene <=> Lanosterol (R03199, EC 5.4.99.7). Catalysed by lanosterol synthase: lss (135547123).
5. Lanosterol <=> 4,4-Dimethyl-5alpha-cholesta-8,14,24-trien-3beta-ol. Lanosterol + 3 [Reduced NADPH---hemoprotein reductase] + 3 Oxygen <=> 4,4-Dimethyl-5alpha-cholesta-8,14,24-trien-3beta-ol + Formate + 3 [Oxidized NADPH---hemoprotein reductase] + 4 H2O (R05640, EC 1.14.14.154). Catalysed by sterol 14alpha-demethylase: 135549872, 135552117.
6. 4,4-Dimethyl-5alpha-cholesta-8,14,24-trien-3beta-ol <=> 14-Demethyllanosterol. 14-Demethyllanosterol + NADP+ <=> 4,4-Dimethyl-5alpha-cholesta-8,14,24-trien-3beta-ol + NADPH + H+ (R05639, EC 1.3.1.70). Catalysed by Delta14-sterol reductase: tm7sf2 (135550405); Delta14-sterol reductase (lamin-B receptor): lbr (135505921), 135557644.
7. 14-Demethyllanosterol <=> 4alpha-Methylzymosterol-4-carboxylate. 14-Demethyllanosterol + 6 Ferrocytochrome b5 + 3 Oxygen + 6 H+ <=> 4alpha-Methylzymosterol-4-carboxylate + 6 Ferricytochrome b5 + 4 H2O (R07509, EC 1.14.18.9). Catalysed by methylsterol monooxygenase: 135507258, 135507262.
8. 4alpha-Methylzymosterol-4-carboxylate <=> 3-Keto-4-methylzymosterol. 4alpha-Methylzymosterol-4-carboxylate + NADP+ <=> 3-Keto-4-methylzymosterol + NADPH + H+ + CO2 (R07494, EC 1.1.1.170). Catalysed by sterol-4alpha-carboxylate 3-dehydrogenase (decarboxylating): 135526706, nsdhl (135545516).
9. 3-Keto-4-methylzymosterol <=> 4alpha-Methylzymosterol. 3-Keto-4-methylzymosterol + NADPH + H+ <=> 4alpha-Methylzymosterol + NADP+ (R07495, EC 1.1.1.270). Catalysed by 17beta-estradiol 17-dehydrogenase / 3beta-hydroxysteroid 3-dehydrogenase: 135516996.
10. 4alpha-Methylzymosterol <=> 4alpha-Carboxy-5alpha-cholesta-8,24-dien-3beta-ol. 4alpha-Methylzymosterol + 6 Ferrocytochrome b5 + 3 Oxygen + 6 H+ <=> 4alpha-Carboxy-5alpha-cholesta-8,24-dien-3beta-ol + 6 Ferricytochrome b5 + 4 H2O (R12403, EC 1.14.18.9). Catalysed by methylsterol monooxygenase: 135507258, 135507262.
11. 4alpha-Carboxy-5alpha-cholesta-8,24-dien-3beta-ol <=> Zymosterone. 4alpha-Carboxy-5alpha-cholesta-8,24-dien-3beta-ol + NADP+ <=> Zymosterone + NADPH + H+ + CO2 (R12404, EC 1.1.1.170). Catalysed by sterol-4alpha-carboxylate 3-dehydrogenase (decarboxylating): 135526706, nsdhl.
12. Zymosterone <=> Zymosterol. Zymosterone + NADPH + H+ <=> Zymosterol + NADP+ (R12405, EC 1.1.1.270). Catalysed by 17beta-estradiol 17-dehydrogenase / 3beta-hydroxysteroid 3-dehydrogenase: 135516996.
13. Zymosterol <=> 5alpha-Cholest-8-en-3beta-ol. Zymosterol + NADPH + H+ <=> 5alpha-Cholest-8-en-3beta-ol + NADP+ (R07498, EC 1.3.1.72). Catalysed by Delta24-sterol reductase: dhcr24 (135556336).
14. 5alpha-Cholest-8-en-3beta-ol <=> Lathosterol. Lathosterol <=> 5alpha-Cholest-8-en-3beta-ol (R03353, EC 5.3.3.5). Catalysed by cholestenol Delta-isomerase: ebp (135503814).
15. Lathosterol <=> 7-Dehydrocholesterol. Lathosterol + 2 Ferrocytochrome b5 + Oxygen + 2 H+ <=> 7-Dehydrocholesterol + 2 Ferricytochrome b5 + 2 H2O (R07215, EC 1.14.19.20). Catalysed by Delta7-sterol 5-desaturase: 135510012, sc5d (135548716).
16. 7-Dehydrocholesterol <=> Cholesterol. Cholesterol + NAD+ <=> 7-Dehydrocholesterol + NADH + H+ (R01451, EC 1.3.1.21). Catalysed by 7-dehydrocholesterol reductase: 135504646, 135547189. Alternatively: Cholesterol + NADP+ <=> 7-Dehydrocholesterol + NADPH + H+ (R01456, EC 1.3.1.21). Catalysed by 7-dehydrocholesterol reductase: 135504646, 135547189.

## Reaction sequence 5
1. Dolichyl phosphate <=> N-Acetyl-D-glucosaminyldiphosphodolichol. UDP-N-acetyl-alpha-D-glucosamine + Dolichyl phosphate <=> UMP + N-Acetyl-D-glucosaminyldiphosphodolichol (R05969, EC 2.7.8.15). Catalysed by UDP-N-acetylglucosamine--dolichyl-phosphate N-acetylglucosaminephosphotransferase: dpagt1 (135550188).
2. N-Acetyl-D-glucosaminyldiphosphodolichol <=> N,N'-Chitobiosyldiphosphodolichol. UDP-N-acetyl-D-glucosamine + N-Acetyl-D-glucosaminyldiphosphodolichol <=> UDP + N,N'-Chitobiosyldiphosphodolichol (R05970, EC 2.4.1.141). Catalysed by beta-1,4-N-acetylglucosaminyltransferase: 135526369, 135543862, zgc:92907 (135545866), alg13 (135550260); beta-1,4-N-acetylglucosaminyltransferase: alg14 (135518497).
3. N,N'-Chitobiosyldiphosphodolichol <=> (GlcNAc)2 (Man)1 (PP-Dol)1. GDP-D-mannose + N,N'-Chitobiosyldiphosphodolichol <=> GDP + G00003 (R05972, EC 2.4.1.142). Catalysed by beta-1,4-mannosyltransferase: alg1 (135529659).
4. (GlcNAc)2 (Man)1 (PP-Dol)1 <=> (GlcNAc)2 (Man)2 (PP-Dol)1. GDP-D-mannose + G00003 <=> GDP + G00004 (R05973, EC 2.4.1.132). Catalysed by alpha-1,3/alpha-1,6-mannosyltransferase: alg2 (135520796).
5. (GlcNAc)2 (Man)2 (PP-Dol)1 <=> (GlcNAc)2 (Man)3 (PP-Dol)1. GDP-D-mannose + G00004 <=> GDP + G00005 (R06238, EC 2.4.1.257). Catalysed by alpha-1,3/alpha-1,6-mannosyltransferase: alg2.
6. (GlcNAc)2 (Man)3 (PP-Dol)1 <=> (GlcNAc)2 (Man)4 (PP-Dol)1. G00005 + GDP-D-mannose <=> G10526 + GDP (R06127, EC 2.4.1.131). Catalysed by alpha-1,2-mannosyltransferase: 135519238, 135543603.
7. (GlcNAc)2 (Man)4 (PP-Dol)1 <=> (GlcNAc)2 (Man)5 (PP-Dol)1. G10526 + GDP-D-mannose <=> G00006 + GDP (R06128, EC 2.4.1.131). Catalysed by alpha-1,2-mannosyltransferase: 135519238, 135543603.
8. (GlcNAc)2 (Man)5 (PP-Dol)1 <=> (GlcNAc)2 (Man)6 (PP-Dol)1. Dolichyl phosphate D-mannose + G00006 <=> Dolichyl phosphate + G10595 (R06258, EC 2.4.1.258). Catalysed by alpha-1,3-mannosyltransferase: 135510311, 135535293, 135559053.
9. (GlcNAc)2 (Man)6 (PP-Dol)1 <=> (GlcNAc)2 (Man)7 (PP-Dol)1. Dolichyl phosphate D-mannose + G10595 <=> Dolichyl phosphate + G10596 (R06259, EC 2.4.1.259). Catalysed by alpha-1,2-mannosyltransferase: alg9 (135551085).
10. (GlcNAc)2 (Man)7 (PP-Dol)1 <=> (GlcNAc)2 (Man)8 (PP-Dol)1. Dolichyl phosphate D-mannose + G10596 <=> Dolichyl phosphate + G10597 (R06260, EC 2.4.1.260). Catalysed by alpha-1,6-mannosyltransferase: alg12 (135514698).
11. (GlcNAc)2 (Man)8 (PP-Dol)1 <=> (GlcNAc)2 (Man)9 (PP-Dol)1. Dolichyl phosphate D-mannose + G10597 <=> Dolichyl phosphate + G00007 (R06261, EC 2.4.1.261). Catalysed by alpha-1,2-mannosyltransferase: alg9.
12. From the substrate of step 1: Dolichyl phosphate <=> Dolichyl beta-D-glucosyl phosphate. UDP-glucose + Dolichyl phosphate <=> UDP + Dolichyl beta-D-glucosyl phosphate (R01005, EC 2.4.1.117). Catalysed by dolichyl-phosphate beta-glucosyltransferase: alg5 (135544026).
13. Dolichyl beta-D-glucosyl phosphate + (GlcNAc)2 (Man)9 (PP-Dol)1 <=> (Glc)1 (GlcNAc)2 (Man)9 (PP-Dol)1. Dolichyl D-glucosyl phosphate + G00007 <=> Dolichyl phosphate + G10598 (R06262, EC 2.4.1.267). Catalysed by alpha-1,3-glucosyltransferase: alg6 (135513169).
14. (Glc)1 (GlcNAc)2 (Man)9 (PP-Dol)1 <=> (Glc)2 (GlcNAc)2 (Man)9 (PP-Dol)1. Dolichyl D-glucosyl phosphate + G10598 <=> Dolichyl phosphate + G10599 (R06263, EC 2.4.1.265). Catalysed by alpha-1,3-glucosyltransferase: alg8 (135514611).

Name of this pathway: Metabolic pathways - Oncorhynchus masou masou (cherry salmon)
KEGG pathway omm01100
Class: Pathway map
